pyridoxal 5'-phosphate salvage I in Bacteroides caecimuris
Subsystem of I48 (AGStecher/OMM12-Resource), a genome-scale metabolic model of Bacteroides caecimuris. It holds 5 reactions.

1. Pyridoxamine-5'-phosphate:oxygen oxidoreductase (deaminating), EC 1.4.3.5
   H2O + O2 + Pyridoxamine phosphate -> NH3 + H2O2 + Pyridoxal phosphate  (cytosol)

2. pyridoxine 5'-phosphate oxidase (anaerboic, EC 1.4.3.5
   NAD + Pyridoxine phosphate <-> H+ + NADH + Pyridoxal phosphate  (cytosol)

3. Pyridoxine 5-phosphate:oxygen oxidoreductase (deaminating), EC 1.4.3.5
   O2 + Pyridoxine phosphate -> H2O2 + Pyridoxal phosphate  (cytosol)

4. Pyridoxamine:oxygen oxidoreductase (deaminating), EC 1.4.3.5
   H2O + O2 + PM -> NH3 + H2O2 + Pyridoxal  (cytosol)

5. Pyridoxine:oxygen oxidoreductase (deaminating), EC 1.4.3.5
   O2 + Pyridoxol -> H2O2 + Pyridoxal  (cytosol)